One subsystem of AGORA 1.03 Alcaligenes faecalis subsp. faecalis NCIB 8687, a genome-scale metabolic model of Alcaligenes faecalis subsp. faecalis NCIB 8687: 3 reactions and 6 genes.

1. Superoxide Dismutase, EC 1.15.1.1
   2 H+ + 2 superoxide => Hydrogen peroxide + O2  (cytosol)
   Genes: ((g.24921.CDS.1058)) or ((g.24921.CDS.1746)) or ((g.24921.CDS.3342))

2. hydrogen peroxide reductase (thioredoxin), EC 1.11.1.15, 1.11.1.16
   Hydrogen peroxide + Reduced thioredoxin => 2 H2O + Oxidized thioredoxin  (cytosol)
   Genes: g.24921.CDS.872

3. Hydrogen-Peroxide:Hydrogen-Peroxide Oxidoreductase Ec:1.11.1.6
   2 Hydrogen peroxide => 2 H2O + O2  (cytosol)
   Genes: ((g.24921.CDS.718 or g.24921.CDS.529)) or ((g.24921.CDS.718 or g.24921.CDS.529))

Genes: g.24921.CDS.1058, g.24921.CDS.1746, g.24921.CDS.3342, g.24921.CDS.872, g.24921.CDS.718, g.24921.CDS.529

Subsystem: ROS detoxification